# Fatty acid degradation - Streptococcus pyogenes MGAS1882 (serotype M59)
KEGG pathway stx00071
Organism: Streptococcus pyogenes MGAS1882 (serotype M59) (Prokaryotes > Bacteria > Bacilli > Streptococcus)
Projected from a reference pathway through KEGG orthologs, so not all of it need apply to this organism.
Only part of this genome's gene assignments is listed here.
Class: Metabolism > Lipid metabolism

[Reactions]
Primary alcohol <=> Aldehyde. Primary alcohol + NAD+ <=> Aldehyde + NADH + H+ (R00623, EC 1.1.1.1). Catalysed by acetaldehyde dehydrogenase / alcohol dehydrogenase: adh2 (MGAS1882_0060); alcohol dehydrogenase, propanol-preferring: adh1 (MGAS1882_0061).
